Purine synthesis in Bacillus cereus VD133
Subsystem of AGORA2 Bacillus cereus VD133, a genome-scale metabolic model of Bacillus cereus VD133, version 2.01. It holds 11 reactions and 13 genes.

- N6-(1,2-Dicarboxyethyl)-AMP <=> AMP + Fumarate in the cytosol. adenylsuccinate lyase (EC 4.3.2.2), encoded by (IIU_RS25280 or WP_000625682.1) or (IIU_RS25280 or WP_000625682.1). Rhea 16856; KEGG R01083; MetaNetX MNXR95493.
- (S)-2-[5-Amino-1-(5-phospho-D-ribosyl)imidazole-4-carboxamido]succinate <=> 5-Amino-1-(5-Phospho-D-ribosyl)imidazole-4-carboxamide + Fumarate in the cytosol. adenylosuccinate lyase (EC 4.3.2.2), encoded by (WP_000625682.1 or IIU_RS25280) or (WP_000625682.1 or IIU_RS25280). MetaNetX MNXR95494.
- 10-Formyltetrahydrofolate + 5-Amino-1-(5-Phospho-D-ribosyl)imidazole-4-carboxamide <=> 5-Formamido-1-(5-phospho-D-ribosyl)imidazole-4-carboxamide + 5,6,7,8-Tetrahydrofolate in the cytosol. Phosphoribosylaminoimidazolecarboxamide Formyltransferase (EC 2.1.2.3), encoded by 1053233.3.4577_12.peg. Rhea 22195; KEGG R04560; MetaNetX MNXR95639.
- Water + IMP <=> 5-Formamido-1-(5-phospho-D-ribosyl)imidazole-4-carboxamide in the cytosol. IMP Cyclohydrolase (EC 2.1.2.3, 3.5.4.10), encoded by 1053233.3.4577_12.peg. Rhea 18448; KEGG R01127; MetaNetX MNXR100783.
- L-glutamine + Water + 5-Phospho-alpha-D-ribose 1-diphosphate => L-glutamate + Diphosphate + 5-Phospho-beta-D-ribosylamine in the cytosol. Glutamine Phosphoribosyldiphosphate Amidotransferase (EC 2.4.2.14), encoded by 1053233.3.4574.peg. Rhea 14908; KEGG R01072; MetaNetX MNXR100287.
- ATP + Glycine + 5-Phospho-beta-D-ribosylamine => ADP + N1-(5-Phospho-D-ribosyl)glycinamide + proton + hydrogenphosphate in the cytosol. phosphoribosylglycinamide synthetase (EC 6.3.4.13), encoded by 1053233.3.4578.peg. MetaNetX MNXR69784.
- 10-Formyltetrahydrofolate + N1-(5-Phospho-D-ribosyl)glycinamide => N2-Formyl-N1-(5-phospho-D-ribosyl)glycinamide + proton + 5,6,7,8-Tetrahydrofolate in the cytosol. phosphoribosylglycinamide formyltransferase, irreversible (EC 2.1.2.2), encoded by 1053233.3.4576_3.peg. MetaNetX MNXR2551.
- ATP + N2-Formyl-N1-(5-phospho-D-ribosyl)glycinamide + L-glutamine + Water => ADP + 2-(Formamido)-N1-(5-phospho-D-ribosyl)acetamidine + L-glutamate + proton + hydrogenphosphate in the cytosol. Phosphoribosylformylglycinamidine Synthase (EC 6.3.5.3), encoded by 1053233.3.4571_7.peg or 1053233.3.4572_6.peg or 1053233.3.4573_5.peg. MetaNetX MNXR103165.
- ATP + 2-(Formamido)-N1-(5-phospho-D-ribosyl)acetamidine => ADP + 5-amino-1-(5-phospho-D-ribosyl)imidazole + 2 proton + hydrogenphosphate in the cytosol. phosphoribosylaminoimidazole synthase (EC 6.3.3.1), encoded by 1053233.3.4575_8.peg. MetaNetX MNXR103157.
- 5-amino-1-(5-phospho-D-ribosyl)imidazole + ATP + Bicarbonate => 5-amino-1-(5-phospho-D-ribosyl)imidazole-4-carboxylate + ADP + proton + hydrogenphosphate in the cytosol. Phosphoribosylaminoimidazole carboxylase (EC 4.1.1.21), encoded by 1053233.3.4567_22.peg or 1053233.3.4568_9.peg. MetaNetX MNXR79878.
- 5-amino-1-(5-phospho-D-ribosyl)imidazole-4-carboxylate + L-aspartate + ATP => (S)-2-[5-Amino-1-(5-phospho-D-ribosyl)imidazole-4-carboxamido]succinate + ADP + proton + hydrogenphosphate in the cytosol. phosphoribosylaminoimidazolesuccinocarboxamide synthase (EC 6.3.2.6), encoded by 1053233.3.4570_10.peg. MetaNetX MNXR103158.

Genes: IIU_RS25280, WP_000625682.1, 1053233.3.4577_12.peg, 1053233.3.4567_22.peg, 1053233.3.4568_9.peg, 1053233.3.4576_3.peg, 1053233.3.4574.peg, 1053233.3.4578.peg, 1053233.3.4575_8.peg, 1053233.3.4570_10.peg, 1053233.3.4571_7.peg, 1053233.3.4572_6.peg, 1053233.3.4573_5.peg